# Viral life cycle - HIV-1 - Idiomarina loihiensis L2TR
KEGG pathway ilo03250
Organism: Idiomarina loihiensis L2TR (Prokaryotes > Bacteria > other Gammaproteobacteria > Idiomarina)
Genes are placed on KEGG's reference pathway by orthology. The organism may not use every step.
Class: Genetic Information Processing > Information processing in viruses

## Genes
  ppiA (IL1866): Peptidyl-prolyl cis-trans isomerase (rotamase), cyclophilin family [K03767; EC 5.2.1.8]
